Teichoic acid biosynthesis - Klebsiella pneumoniae subsp. pneumoniae MGH 78578 (serotype K52)
KEGG pathway kpn00552
Organism: Klebsiella pneumoniae subsp. pneumoniae MGH 78578 (serotype K52) (Prokaryotes > Bacteria > Enterobacteria > Klebsiella)
Projected from a reference pathway through KEGG orthologs, so not all of it need apply to this organism.
Class: Metabolism > Glycan biosynthesis and metabolism

Teichoic acids (TAs) are a class of cell surface glycopolymers found in the cell wall of Gram-positive bacteria. They are anionic polymers consisting of glycerol phosphate (GroP) or ribitol phosphate (RboP) repeat units linked by phosphodiester bonds. There are two types of teichoic acids: wall teichoic acid (WTA), which is attached to peptidoglycan by a disaccharide linkage unit, and lipoteichoic acid (LTA), which is attached to the plasma membrane by the Glc-DAG anchor. The repat units of both WTA and LTA may further be modified by glycosyl residues and/or D-alanine esters, generating structural variations.

Reactions
* di-trans,poly-cis-Undecaprenyl diphosphate => di-trans,poly-cis-Undecaprenyl phosphate. di-trans,poly-cis-Undecaprenyl diphosphate + H2O <=> di-trans,poly-cis-Undecaprenyl phosphate + Orthophosphate (R05627, EC 3.6.1.27). Catalysed by undecaprenyl-diphosphatase: uppP (KPN_03461); undecaprenyl-diphosphatase: ybjG (KPN_00873).
* UDP-N-acetyl-D-glucosamine + di-trans,poly-cis-Undecaprenyl phosphate => N-Acetyl-alpha-D-glucosaminyl-diphospho-ditrans,octacis-undecaprenol. UDP-N-acetyl-D-glucosamine + di-trans,poly-cis-Undecaprenyl phosphate <=> N-Acetyl-alpha-D-glucosaminyl-diphospho-ditrans,octacis-undecaprenol + UMP (R12859, EC 2.7.8.33). Catalysed by UDP-GlcNAc:undecaprenyl-phosphate/decaprenyl-phosphate GlcNAc-1-phosphate transferase: wecA (KPN_04284).
